Pathway: Degradation of aromatic compounds - Cellulosimicrobium sp. TH-20
KEGG pathway cet01220
Organism: Cellulosimicrobium sp. TH-20 (Prokaryotes > Bacteria > Actinomycetota > Cellulosimicrobium)
Derived from the reference map by orthology, which does not show that the pathway is active here.
Class: Pathway map

Reactions
Catechol => 2-Hydroxymuconate semialdehyde. Catechol + Oxygen <=> 2-Hydroxymuconate semialdehyde (R00816, EC 1.13.11.2). Catalysed by catechol 2,3-dioxygenase: B8281_08295.
Acetaldehyde => Acetyl-CoA. Acetaldehyde + CoA + NAD+ <=> Acetyl-CoA + NADH + H+ (R00228, EC 1.2.1.10). Catalysed by acetaldehyde dehydrogenase / alcohol dehydrogenase: B8281_09525.
4-Methylcatechol => 2-Hydroxy-5-methyl-cis,cis-muconic semialdehyde. 4-Methylcatechol + Oxygen <=> 2-Hydroxy-5-methyl-cis,cis-muconic semialdehyde (R05295, EC 1.13.11.2). Catalysed by catechol 2,3-dioxygenase: B8281_08295.
trans-Cinnamate => cis-3-(3-Carboxyethenyl)-3,5-cyclohexadiene-1,2-diol. trans-Cinnamate + Oxygen + NADH + H+ <=> cis-3-(3-Carboxyethenyl)-3,5-cyclohexadiene-1,2-diol + NAD+ (R06783, EC 1.14.12.19). Catalysed by 3-phenylpropionate/trans-cinnamate dioxygenase ferredoxin reductase component: B8281_01910, B8281_06840, B8281_17135; 3-phenylpropionate/trans-cinnamate dioxygenase ferredoxin component: B8281_14085.
2-Carboxy-2,5-dihydro-5-oxofuran-2-acetate => 2-Oxo-2,3-dihydrofuran-5-acetate. 2-Carboxy-2,5-dihydro-5-oxofuran-2-acetate <=> 2-Oxo-2,3-dihydrofuran-5-acetate + CO2 (R03470, EC 4.1.1.44). Catalysed by 4-carboxymuconolactone decarboxylase: B8281_09960.
2,3-Dihydroxytoluene => 2-Hydroxy-6-keto-2,4-heptadienoate. 2,3-Dihydroxytoluene + Oxygen <=> 2-Hydroxy-6-keto-2,4-heptadienoate (R04089, EC 1.13.11.2). Catalysed by catechol 2,3-dioxygenase: B8281_08295.
3-Vinylcatechol => 2-Hydroxy-6-oxoocta-2,4,7-trienoate. 3-Vinylcatechol + Oxygen <=> 2-Hydroxy-6-oxoocta-2,4,7-trienoate (R05404, EC 1.13.11.2). Catalysed by catechol 2,3-dioxygenase: B8281_08295.
Phenylpropanoate => cis-3-(Carboxy-ethyl)-3,5-cyclo-hexadiene-1,2-diol. Phenylpropanoate + Oxygen + NADH + H+ <=> cis-3-(Carboxy-ethyl)-3,5-cyclo-hexadiene-1,2-diol + NAD+ (R06782, EC 1.14.12.19). Catalysed by 3-phenylpropionate/trans-cinnamate dioxygenase ferredoxin reductase component: B8281_01910, B8281_06840, B8281_17135; 3-phenylpropionate/trans-cinnamate dioxygenase ferredoxin component: B8281_14085.
1-Hydroxymethylnaphthalene => 1-Naphthaldehyde. 1-Hydroxymethylnaphthalene + NAD+ <=> 1-Naphthaldehyde + NADH + H+ (R06917, EC 1.1.1.1). Catalysed by acetaldehyde dehydrogenase / alcohol dehydrogenase: B8281_09525; alcohol dehydrogenase, propanol-preferring: B8281_14395.
(2-Naphthyl)methanol => 2-Naphthaldehyde. (2-Naphthyl)methanol + NAD+ <=> 2-Naphthaldehyde + NADH + H+ (R06927, EC 1.1.1.1). Catalysed by acetaldehyde dehydrogenase / alcohol dehydrogenase: B8281_09525; alcohol dehydrogenase, propanol-preferring: B8281_14395.
